One subsystem of AGORA2 Acinetobacter sp SH024, a genome-scale metabolic model of Acinetobacter sp SH024, version 2.01: 26 reactions and 31 genes.

1. alcohol dehydrogenase (ethanol), EC 1.1.1.1, 1.1.1.71
   Ethanol + NAD+ <=> Acetaldehyde + H+ + NADH  (cytosol)
   Genes: HMPREF0013_RS18935 or HMPREF0013_RS13495 or HMPREF0013_RS21210 or HMPREF0013_RS13185

2. Aldehyde Dehydrogenase (Acetaldehyde, NAD), EC 1.2.1.3, 1.2.1.5
   Acetaldehyde + H2O + NAD+ => Acetate + 2 H+ + NADH  (cytosol)
   Genes: HMPREF0013_RS10535 or HMPREF0013_RS10310 or HMPREF0013_RS15395 or HMPREF0013_RS11170 or HMPREF0013_RS13510

3. Acetyl Coenzyme A Synthetase, EC 6.2.1.1
   Acetate + ATP + CoA => Acetyl-CoA + AMP + Diphosphate  (cytosol)
   Genes: HMPREF0013_RS19590

4. pyruvate dehydrogenase (dihydrolipoamide) reversible, EC 2.3.1.12
   S-Acetyldihydrolipoamide + CoA <=> Acetyl-CoA + dihydrolipoamide  (cytosol)
   Genes: HMPREF0013_RS19505 or HMPREF0013_RS07290

5. pyruvate dehydrogenase (dihydrolipoamide dehydrogenase), EC 1.8.1.4
   dihydrolipoamide + NAD+ => H+ + lipoamide + NADH  (cytosol)
   Genes: HMPREF0013_RS22315 or HMPREF0013_RS21125 or HMPREF0013_RS07285

6. Thiamin diphosphate carboxylase
   Acetaldehyde + Thiamine diphosphate <=> Hydroxy ethyl Thiamin diphosphate  (cytosol)
   Genes: HMPREF0013_RS15385

7. aldehyde dehydrogenase D glyceraldehyde NAD
   D-Glyceraldehyde + H2O + NAD+ => D-glycerate + 2 H+ + NADH  (cytosol)
   Genes: HMPREF0013_RS11170 or HMPREF0013_RS13510 or HMPREF0013_RS15395 or HMPREF0013_RS10535 or HMPREF0013_RS10310

8. Enolase, EC 4.2.1.11
   D-Glycerate 2-phosphate <=> H2O + Phosphoenolpyruvate  (cytosol)
   Genes: HMPREF0013_RS06160

9. Pyruvate Kinase, EC 2.7.1.40
   ADP + H+ + Phosphoenolpyruvate => ATP + Pyruvate  (cytosol)
   Genes: HMPREF0013_RS09030

10. L-Lactate Dehydrogenase, EC 1.1.1.27
   L-lactate + NAD+ <=> H+ + NADH + Pyruvate  (cytosol)
   Genes: HMPREF0013_RS22835

11. phosphoenolpyruvate synthase, EC 2.7.9.2
   ATP + H2O + Pyruvate => AMP + 2 H+ + Phosphoenolpyruvate + phosphate  (cytosol)
   Genes: HMPREF0013_RS13830

12. fructose-1-phosphate kinase, EC 2.7.1.56
   ATP + D-Fructose 1-phosphate => ADP + D-Fructose 1,6-bisphosphate + H+  (cytosol)
   Genes: unknown gene and HMPREF0013_RS12700

13. Fructose-Bisphosphate Aldolase, EC 4.1.2.13
   D-Fructose 1,6-bisphosphate <=> Dihydroxyacetone phosphate + Glyceraldehyde 3-phosphate  (cytosol)
   Genes: HMPREF0013_RS07920

14. Triose-Phosphate Isomerase, EC 5.3.1.1
   Dihydroxyacetone phosphate <=> Glyceraldehyde 3-phosphate  (cytosol)
   Genes: HMPREF0013_RS17260

15. Glyceraldehyde-3-Phosphate Dehydrogenase, EC 1.2.1.12, 1.2.1.59
   Glyceraldehyde 3-phosphate + NAD+ + phosphate <=> 3-Phospho-D-glyceroyl phosphate + H+ + NADH  (cytosol)
   Genes: HMPREF0013_RS10030

16. D-Glyceraldehyde-3-phosphate:NADP+ oxidoreductase(phosphorylating), EC 1.2.1.13, 1.2.1.59
   Glyceraldehyde 3-phosphate + NADP+ + phosphate <=> 3-Phospho-D-glyceroyl phosphate + H+ + NADPH  (cytosol)
   Genes: HMPREF0013_RS15625

17. Phosphoglycerate Kinase, EC 2.7.2.3
   3-Phospho-D-glycerate + ATP <=> 3-Phospho-D-glyceroyl phosphate + ADP  (cytosol)
   Genes: HMPREF0013_RS07930

18. Fructose-Bisphosphatase, EC 3.1.3.11
   D-Fructose 1,6-bisphosphate + H2O => D-Fructose 6-phosphate + phosphate  (cytosol)
   Genes: HMPREF0013_RS15925

19. beta-D-Glucose 6-phosphate ketol-isomerase, EC 5.3.1.9
   beta-D-glucose 6-phosphate <=> D-Fructose 6-phosphate  (cytosol)
   Genes: HMPREF0013_RS22855

20. Glucose-6-Phosphate Isomerase, EC 5.3.1.9
   D-Glucose 6-phosphate <=> D-Fructose 6-phosphate  (cytosol)
   Genes: HMPREF0013_RS22855

21. aldose 1-epimerase (glucose), reversible, EC 5.1.3.3
   beta D-glucose <=> D-glucose  (cytosol)
   Genes: HMPREF0013_RS11130

22. Phosphoenolpyruvate Carboxykinase (GTP), EC 4.1.1.32
   GTP + Oxaloacetate => CO2 + GDP + Phosphoenolpyruvate  (cytosol)
   Genes: HMPREF0013_RS16410

23. Phosphofructokinase, EC 2.7.1.11
   ATP + D-Tagatose 6-phosphate => ADP + H+ + D-Tagatose 1,6-biphosphate  (cytosol)
   Genes: unknown gene and HMPREF0013_RS12700

24. Phosphoglycerate Mutase, EC 5.4.2.1, 5.4.2.11, 5.4.2.12
   D-Glycerate 2-phosphate <=> 3-Phospho-D-glycerate  (cytosol)
   Genes: HMPREF0013_RS16785

25. Phosphoglucomutase, EC 5.4.2.2, 5.4.2.5, 5.4.2.8
   D-Glucose 1-phosphate <=> D-Glucose 6-phosphate  (cytosol)

26. alpha-D-Glucose 6-phosphate ketol-isomerase, EC 5.3.1.9
   D-Glucose 6-phosphate <=> beta-D-glucose 6-phosphate  (cytosol)
   Genes: HMPREF0013_RS22855

Genes: HMPREF0013_RS19590, HMPREF0013_RS18935, HMPREF0013_RS13495, HMPREF0013_RS21210, HMPREF0013_RS13185, HMPREF0013_RS10535, HMPREF0013_RS10310, HMPREF0013_RS15395, HMPREF0013_RS11170, HMPREF0013_RS13510, HMPREF0013_RS06160, HMPREF0013_RS07920, HMPREF0013_RS15925, HMPREF0013_RS12700, HMPREF0013_RS22855, HMPREF0013_RS11130, HMPREF0013_RS10030, HMPREF0013_RS15625, HMPREF0013_RS22835, HMPREF0013_RS19505, HMPREF0013_RS07290, HMPREF0013_RS22315, HMPREF0013_RS21125, HMPREF0013_RS07285, HMPREF0013_RS16410, HMPREF0013_RS07930, HMPREF0013_RS16785, HMPREF0013_RS13830, HMPREF0013_RS09030, HMPREF0013_RS15385, HMPREF0013_RS17260

Subsystem: Glycolysis/gluconeogenesis